# Cardiolipin Biosynthesis CL(8:0/a-17:0/a-21:0/i-21:0) (SMP0545788, PW576502)

Organism: Bos taurus
Category: Metabolite Pathway / Metabolic
Propagated by homology from SMP0365930

## Reactions among these elements
1. Dihydroxyacetone phosphate + NADH => Glycerol 3-phosphate + NAD; catalysed by Glycerol-3-phosphate dehydrogenase [NAD(+)], cytoplasmic (GPD1)
2. Octanoyl-CoA + Glycerol 3-phosphate => Coenzyme A + LysoPA(8:0/0:0); catalysed by Glycerol-3-phosphate acyltransferase (GNPAT)
3. LysoPA(8:0/0:0) + Anteisoheptadecanoyl-CoA => Coenzyme A + PA(8:0/a-17:0); catalysed by 1-Acyl-sn-glycerol-3-phosphate acyltransferase epsilon

## Proteins
Glycerol-3-phosphate dehydrogenase [NAD(+)], cytoplasmic (GPD1, Q5EA88); Glycerol-3-phosphate dehydrogenase [NAD(+)], cytoplasmic (GPD1, Q2HJE6); Phosphatidate cytidylyltransferase 2 (CDS2, A0JNC1); CDP-diacylglycerol--glycerol-3-phosphate 3-phosphatidyltransferase, mitochondrial (PGS1, Q2KJ28); Glycerol-3-phosphate acyltransferase; 1-Acyl-sn-glycerol-3-phosphate acyltransferase epsilon; Phosphatidylglycerophosphatase and protein-tyrosine phosphatase 1; Cardiolipin synthase

## Genes in the diagram
GPAM, AGPAT4, PTPMT1, CRLS1

## Metabolites
Anteisoheptadecanoyl-CoA; CDP-DG(a-21:0/i-21:0); Coenzyme A; Cytidine monophosphate; Cytidine triphosphate; Dihydroxyacetone phosphate; Glycerol 3-phosphate; Hydrogen Ion; LysoPA(8:0/0:0); NAD; NADH; Octanoyl-CoA; PA(8:0/a-17:0); PG(16:0/16:0); Phosphate; Pyrophosphate; Water

## Description
Cardiolipin (CL) is an important component of the inner mitochondrial membrane where it constitutes about 20% of the total lipid composition. It is essential for the optimal function of numerous enzymes that are involved in mitochondrial energy metabolism (Wikipedia). Cardiolipin biosynthesis occurs mainly in the mitochondria, but there also exists an alternative synthesis route for CDP-diacylglycerol that takes place in the endoplasmic reticulum. This second route may supplement this pathway. All membrane-localized enzymes are coloured dark green in the image. First, dihydroxyacetone phosphate (or glycerone phosphate) from glycolysis is used by the cytosolic enzyme glycerol-3-phosphate dehydrogenase [NAD(+)] to synthesize sn-glycerol 3-phosphate. Second, the mitochondrial outer membrane enzyme glycerol-3-phosphate acyltransferase esterifies an acyl-group to the sn-1 position of sn-glycerol 3-phosphate to form 1-acyl-sn-glycerol 3-phosphate (lysophosphatidic acid or LPA). Third, the enzyme 1-acyl-sn-glycerol-3-phosphate acyltransferase converts LPA into phosphatidic acid (PA or 1,2-diacyl-sn-glycerol 3-phosphate) by esterifying an acyl-group to the sn-2 position of the glycerol backbone. PA is then transferred to the inner mitochondrial membrane to continue cardiolipin synthesis. Fourth, magnesium-dependent phosphatidate cytidylyltransferase catalyzes the conversion of PA into CDP-diacylglycerol. Fifth, CDP-diacylglycerol--glycerol-3-phosphate 3-phosphatidyltransferase synthesizes phosphatidylglycerophosphate (PGP). Sixth, phosphatidylglycerophosphatase and protein-tyrosine phosphatase dephosphorylates PGP to form phosphatidylglycerol (PG). Last, cardiolipin synthase catalyzes the synthesis of cardiolipin by transferring a phosphatidyl group from a second CDP-diacylglycerol to PG. It requires a divalent metal cation cofactor.

## References
PMID 16305752, PMID 16276094, PMID 19393038